One subsystem of all_models_refined (auz107/DS_Lab), a genome-scale metabolic model of Salmonella enterica: 84 reactions and 47 genes.

reaction | equation | compartment | EC | gene rule | PMID
enterobacterial common antigen transferase flippase cytoplasm to periplasm | Undecaprenyl-diphospho-N-acetylglucosamine-N-acetylmannosaminuronate-N-acetamido-4-6-dideoxy-D-galactose [cytosol] → Undecaprenyl-diphospho-N-acetylglucosamine-N-acetylmannosaminuronate-N-acetamido-4-6-dideoxy-D-galactose [periplasm] | several | - | STM3926 | -
enterobacterial common antigen polymerase periplasm | 2 Undecaprenyl-diphospho-N-acetylglucosamine-N-acetylmannosaminuronate-N-acetamido-4-6-dideoxy-D-galactose → H + Undecaprenyl-diphosphate + enterobacterial-common-antigen-x2-undecaprenyl-diphosphate | periplasm | - | STM3928 and STM3919 | -
enterobacterial common antigen polymerase periplasm | enterobacterial-common-antigen-x2-undecaprenyl-diphosphate + Undecaprenyl-diphospho-N-acetylglucosamine-N-acetylmannosaminuronate-N-acetamido-4-6-dideoxy-D-galactose → H + Undecaprenyl-diphosphate + enterobacterial-common-antigen-x3-undecaprenyl-diphosphate | periplasm | - | STM3928 and STM3919 | -
enterobacterial common antigen polymerase periplasm | Undecaprenyl-diphospho-N-acetylglucosamine-N-acetylmannosaminuronate-N-acetamido-4-6-dideoxy-D-galactose + enterobacterial-common-antigen-x3-undecaprenyl-diphosphate → H + enterobacterial-common-antigen-x4-undecaprenyl-diphosphate + Undecaprenyl-diphosphate | periplasm | - | STM3928 and STM3919 | -
enterobacterial common antigen x4 O antigen ligase periplasm | core-oligosaccharide-lipid-A + enterobacterial-common-antigen-x4-undecaprenyl-diphosphate → H + enterobacterial-common-antigen-x4-core-oligosaccharide-lipid-A + Undecaprenyl-diphosphate | periplasm | - | STM3713 | -
enterobacterial common antigen x4 core oligosaccharide lipid A transport periplasm to extracellular | enterobacterial-common-antigen-x4-core-oligosaccharide-lipid-A [periplasm] → enterobacterial-common-antigen-x4-core-oligosaccharide-lipid-A [extracellular space] | several | - | - | -
3 deoxy D manno octulosonic acid 8 phosphate synthase | H2O + D-Arabinose-5-phosphate + Phosphoenolpyruvate → Phosphate + 3-Deoxy-D-manno-octulosonate-8-phosphate | cytosol | 2.5.1.55 | STM1772 | -
3 deoxy manno octulosonate 8 phosphatase | H2O + 3-Deoxy-D-manno-octulosonate-8-phosphate → Phosphate + 3-Deoxy-D-manno-2-octulosonate | cytosol | 3.1.3.45 | STM3316 | -
3 deoxy manno octulosonate cytidylyltransferase | CTP + 3-Deoxy-D-manno-2-octulosonate → Diphosphate + CMP-3-deoxy-D-manno-octulosonate | cytosol | 2.7.7.38 | STM0988 | -
3 deoxy D manno octulosonic acid transferase | CMP-3-deoxy-D-manno-octulosonate + 2-3-2-3-Tetrakis-beta-hydroxymyristoyl-D-glucosaminyl-1-6-beta-D-glucosamine-1-4-bisphosphate → H + CMP + KDO-lipid-IV-A | cytosol | 2.4.99.12 | STM3724 | -
3 deoxy D manno octulosonic acid transferase | CMP-3-deoxy-D-manno-octulosonate + KDO-lipid-IV-A → H + CMP + KDO-2-lipid-IV-A | cytosol | 2.4.99.13 | STM3724 | -
Endotoxin Synthesis lauroyl transferase | Dodecanoyl-ACP-n-C120ACP + KDO-2-lipid-IV-A → apoprotein-acyl-carrier-protein + KDO-2-lipid-IV-A-with-laurate | cytosol | 2.3.1.241 | STM1155 | -
UDP N acetylglucosamine acyltransferase | R-3-Hydroxytetradecanoyl-acyl-carrier-protein + UDP-N-acetyl-D-glucosamine ⇌ apoprotein-acyl-carrier-protein + UDP-3-O-3-hydroxytetradecanoyl-N-acetylglucosamine | cytosol | 2.3.1.129 | STM1196 and STM0228 | -
UDP 3 O acetylglucosamine deacetylase | H2O + UDP-3-O-3-hydroxytetradecanoyl-N-acetylglucosamine → Acetate + UDP-3-O-3-hydroxytetradecanoyl-D-glucosamine | cytosol | 3.5.1.108 | STM0134 | -
UDP 3 O 3 hydroxymyristoyl glucosamine acyltransferase | R-3-Hydroxytetradecanoyl-acyl-carrier-protein + UDP-3-O-3-hydroxytetradecanoyl-D-glucosamine → H + apoprotein-acyl-carrier-protein + UDP-2-3-bis-3-hydroxytetradecanoyl-glucosamine | cytosol | 2.3.1.191 | STM0226 | -
Lipid A disaccaride synthase | 2-3-Bis-3-hydroxytetradecanoyl-beta-D-glucosaminyl-1-phosphate + UDP-2-3-bis-3-hydroxytetradecanoyl-glucosamine → H + UDP + Lipid-A-Disaccharide | cytosol | 2.4.1.182 | STM0229 | -
Tetraacyldisaccharide 4 kinase | ATP + Lipid-A-Disaccharide → ADP + H + 2-3-2-3-Tetrakis-beta-hydroxymyristoyl-D-glucosaminyl-1-6-beta-D-glucosamine-1-4-bisphosphate | cytosol | 2.7.1.130 | STM0985 | -
UDP sugar hydrolase | H2O + UDP-2-3-bis-3-hydroxytetradecanoyl-glucosamine → 2 H + UMP + 2-3-Bis-3-hydroxytetradecanoyl-beta-D-glucosaminyl-1-phosphate | cytosol | 3.6.1.54 | STM0535 | -
Endotoxin Synthesis myristoyl transferase | Myristoyl-ACP-n-C140ACP + KDO-2-lipid-IV-A-with-laurate → apoprotein-acyl-carrier-protein + KDO-2-lipid-A | cytosol | 2.3.1.243 | STM1889 | -
heptosyltransferase I LPS core synthesis | ADP-L-glycero-D-manno-heptose + KDO-2-lipid-A → ADP + H + heptosyl-kdo2-lipidA | cytosol | 2.4 | STM3712 | -
heptosyltransferase II LPS core synthesis | ADP-L-glycero-D-manno-heptose + heptosyl-kdo2-lipidA → ADP + H + heptosyl-heptosyl-kdo2-lipidA | cytosol | 2 | STM3711 | -
LPS heptose kinase I LPS core synthesis | ATP + heptosyl-heptosyl-kdo2-lipidA → ADP + H + phospho-heptosyl-heptosyl-kdo2-lipidA | cytosol | - | STM3721 | -
heptosyltransferase III LPS core synthesis | ADP-L-glycero-D-manno-heptose + phospho-heptosyl-heptosyl-kdo2-lipidA → ADP + H + heptosyl-phospho-heptosyl-heptosyl-kdo2-lipidA | cytosol | - | STM3723 | -
LPS heptose kinase II LPS core synthesis | ATP + heptosyl-phospho-heptosyl-heptosyl-kdo2-lipidA → ADP + H + phospho-heptosyl-phospho-heptosyl-heptosyl-kdo2-lipidA | cytosol | - | STM3716 | -
3 deoxy D manno octulosonic acid transferase III LPS core biosynthesis | phospho-heptosyl-phospho-heptosyl-heptosyl-kdo2-lipidA + CMP-3-deoxy-D-manno-octulosonate → H + CMP + kdo-phospho-heptosyl-phospho-heptosyl-heptosyl-kdo2-lipidA | cytosol | - | STM3715 | -
rhamnosyltransferase I LPS core biosynthesis | kdo-phospho-heptosyl-phospho-heptosyl-heptosyl-kdo2-lipidA + dTDP-L-rhamnose → H + dTDP + inner-core-oligosaccharide-lipid-A-E-coli | cytosol | - | STM3720 | -
glucosyltransferase I LPS core synthesis | UDPglucose + inner-core-oligosaccharide-lipid-A-E-coli → H + UDP + glucosyl-inner-core-oligosaccharide-lipid-A | cytosol | - | STM3722 | -
galactosyltransferase I LPS core synthesis | glucosyl-inner-core-oligosaccharide-lipid-A + UDPglucose → H + UDP + galactosyl-glucosyl-inner-core-oligosaccharide-lipid-A | cytosol | - | STM3719 | -
glucosyltransferase II LPS core synthesis | UDPglucose + galactosyl-glucosyl-inner-core-oligosaccharide-lipid-A → H + UDP + glucosyl-galactosyl-glucosyl-inner-core-oligosaccharide-lipid-A | cytosol | - | STM3718 | -
glucosyltransferase III LPS core synthesis | UDPglucose + glucosyl-galactosyl-glucosyl-inner-core-oligosaccharide-lipid-A → H + UDP + glucosyl-glucosyl-galactosyl-glucosyl-inner-core-oligosaccharide-lipid-A | cytosol | - | STM3717 | -
heptosyltransferase IV LPS core synthesis | ADP-L-glycero-D-manno-heptose + glucosyl-glucosyl-galactosyl-glucosyl-inner-core-oligosaccharide-lipid-A → ADP + H + core-oligosaccharide-lipid-A | cytosol | 2.4.1.56 | STM3714 | -
core oligosaccharide lipid A transport via ABC system periplasm | H2O [cytosol] + ATP [cytosol] + core-oligosaccharide-lipid-A [cytosol] → ADP [cytosol] + Phosphate [cytosol] + H [cytosol] + core-oligosaccharide-lipid-A [periplasm] | several | - | STM0984 | -
core oligosaccharide lipid A transport via vector periplasm to extracellular | core-oligosaccharide-lipid-A [periplasm] → core-oligosaccharide-lipid-A [extracellular space] | several | - | - | -
core oligosaccharide lipid Ahexadecanoate transferase n C160  extracellular membrane | core-oligosaccharide-lipid-A + H + Hexadecanoate-n-C160 → H2O + hepta-acylated-core-oligosaccharide-lipid-A-E-coli | extracellular space | - | STM0628 | -
4 amino 4 deoxy L arabinotransferase LPS lipid A modification periplasmic face of membrane | core-oligosaccharide-lipid-A + undecaprenyl-phosphate-4-amino-4-deoxy-L-arabinose → 4-Amino-4-deoxy-L-arabinose-modified-core-oligosaccharide-lipid-A + Undecaprenyl-phosphate | periplasm | - | STM2301 | -
arabinose modified core oligosaccharide lipid A transport via vector periplasm to extracellular | 4-Amino-4-deoxy-L-arabinose-modified-core-oligosaccharide-lipid-A [periplasm] → 4-Amino-4-deoxy-L-arabinose-modified-core-oligosaccharide-lipid-A [extracellular space] | several | - | - | -
undecaprenyl phosphate transport cytoplasm to periplasm | Undecaprenyl-phosphate [periplasm] → Undecaprenyl-phosphate [cytosol] | several | - | - | -
undecaprenyl phosphate L Ara4FN transferase | Undecaprenyl-phosphate + uridine-5--diphospho-beta-4-deoxy-4-formamido-L-arabinose → UDP + undecaprenyl-phosphate-4-amino-4-formyl-L-arabinose | cytosol | - | STM2298 | -
undecaprenyl phosphate L Ara4FN formylase | H2O + undecaprenyl-phosphate-4-amino-4-formyl-L-arabinose → Formate + undecaprenyl-phosphate-4-amino-4-deoxy-L-arabinose | cytosol | - | - | -
transport cytoplasm to periplasm | undecaprenyl-phosphate-4-amino-4-deoxy-L-arabinose [cytosol] → undecaprenyl-phosphate-4-amino-4-deoxy-L-arabinose [periplasm] | several | - | - | -
galactosyltransferase LPS O antigen biosynthesis | Undecaprenyl-phosphate + UDPgalactose → UMP + Undecaprenyl-diphosphate-galactose | cytosol | - | STM2082 | -
rhamnosyl transferase LPS O antigen biosynthesis | dTDP-L-rhamnose + Undecaprenyl-diphosphate-galactose → H + dTDP + Undecaprenyl-diphosphate-galactose-rhamnose | cytosol | - | STM2085 | -
mannosyl transferase LPS O antigen biosynthesis | GDP-D-mannose + Undecaprenyl-diphosphate-galactose-rhamnose → H + GDP + Undecaprenyl-diphosphate-galactose-rhamnose-mannose | cytosol | - | STM2086 | -
abequosyl transferase LPS O antigen biosynthesis | Undecaprenyl-diphosphate-galactose-rhamnose-mannose + CDP-abequose → H + CDP + Undecaprenyl-diphosphate-galactose-rhamnose-mannose-abequose | cytosol | - | STM2087 | -
Undecaprenyl diphosphate galactose rhamnose mannose abequose flippase cytoplasm to periplasm | Undecaprenyl-diphosphate-galactose-rhamnose-mannose-abequose [cytosol] → Undecaprenyl-diphosphate-galactose-rhamnose-mannose-abequose [periplasm] | several | - | STM2088 | -
O antigen polymerase 1 periplasm | 2 Undecaprenyl-diphosphate-galactose-rhamnose-mannose-abequose → H + Undecaprenyl-diphosphate + Undecaprenyl-diphosphate-O-antigene-2x | periplasm | - | STM1332 | -
O antigen polymerase 2 periplasm | Undecaprenyl-diphosphate-galactose-rhamnose-mannose-abequose + Undecaprenyl-diphosphate-O-antigene-2x → H + Undecaprenyl-diphosphate + Undecaprenyl-diphosphate-O-antigene-3x | periplasm | - | STM1332 | -
O antigen polymerase 3 periplasm | Undecaprenyl-diphosphate-galactose-rhamnose-mannose-abequose + Undecaprenyl-diphosphate-O-antigene-3x → H + Undecaprenyl-diphosphate + Undecaprenyl-diphosphate-O-antigene-4x | periplasm | - | STM1332 | -
O antigen polymerase 4 periplasm | Undecaprenyl-diphosphate-galactose-rhamnose-mannose-abequose + Undecaprenyl-diphosphate-O-antigene-4x → H + Undecaprenyl-diphosphate + Undecaprenyl-diphosphate-O-antigene-5x | periplasm | - | STM1332 | -
O antigen polymerase 5 periplasm | Undecaprenyl-diphosphate-galactose-rhamnose-mannose-abequose + Undecaprenyl-diphosphate-O-antigene-5x → H + Undecaprenyl-diphosphate + Undecaprenyl-diphosphate-O-antigene-6x | periplasm | - | STM1332 | -
O antigen polymerase 6 periplasm | Undecaprenyl-diphosphate-galactose-rhamnose-mannose-abequose + Undecaprenyl-diphosphate-O-antigene-6x → H + Undecaprenyl-diphosphate + Undecaprenyl-diphosphate-O-antigene-7x | periplasm | - | STM1332 | -
O antigen polymerase 7 periplasm | Undecaprenyl-diphosphate-galactose-rhamnose-mannose-abequose + Undecaprenyl-diphosphate-O-antigene-7x → H + Undecaprenyl-diphosphate + Undecaprenyl-diphosphate-O-antigene-8x | periplasm | - | STM1332 | -
O antigen polymerase 8 periplasm | Undecaprenyl-diphosphate-galactose-rhamnose-mannose-abequose + Undecaprenyl-diphosphate-O-antigene-8x → H + Undecaprenyl-diphosphate + Undecaprenyl-diphosphate-O-antigene-9x | periplasm | - | STM1332 | -
O antigen polymerase 9 periplasm | Undecaprenyl-diphosphate-galactose-rhamnose-mannose-abequose + Undecaprenyl-diphosphate-O-antigene-9x → H + Undecaprenyl-diphosphate + Undecaprenyl-diphosphate-O-antigene-10x | periplasm | - | STM1332 | -
O antigen polymerase 10 periplasm | Undecaprenyl-diphosphate-galactose-rhamnose-mannose-abequose + Undecaprenyl-diphosphate-O-antigene-10x → H + Undecaprenyl-diphosphate + Undecaprenyl-diphosphate-O-antigene-11x | periplasm | - | STM1332 | -
O antigen polymerase 11 periplasm | Undecaprenyl-diphosphate-galactose-rhamnose-mannose-abequose + Undecaprenyl-diphosphate-O-antigene-11x → H + Undecaprenyl-diphosphate + Undecaprenyl-diphosphate-O-antigene-12x | periplasm | - | STM1332 | -
O antigen polymerase 12 periplasm | Undecaprenyl-diphosphate-galactose-rhamnose-mannose-abequose + Undecaprenyl-diphosphate-O-antigene-12x → H + Undecaprenyl-diphosphate + Undecaprenyl-diphosphate-O-antigene-13x | periplasm | - | STM1332 | -
O antigen polymerase 13 periplasm | Undecaprenyl-diphosphate-galactose-rhamnose-mannose-abequose + Undecaprenyl-diphosphate-O-antigene-13x → H + Undecaprenyl-diphosphate + Undecaprenyl-diphosphate-O-antigene-14x | periplasm | - | STM1332 | -
O antigen polymerase 14 periplasm | Undecaprenyl-diphosphate-galactose-rhamnose-mannose-abequose + Undecaprenyl-diphosphate-O-antigene-14x → H + Undecaprenyl-diphosphate + Undecaprenyl-diphosphate-O-antigene-15x | periplasm | - | STM1332 | -
O antigen polymerase 15 periplasm | Undecaprenyl-diphosphate-galactose-rhamnose-mannose-abequose + Undecaprenyl-diphosphate-O-antigene-15x → H + Undecaprenyl-diphosphate + Undecaprenyl-diphosphate-O-antigene-16x | periplasm | - | STM1332 | -
O antigen polymerase 16 periplasm | Undecaprenyl-diphosphate-galactose-rhamnose-mannose-abequose + Undecaprenyl-diphosphate-O-antigene-16x → H + Undecaprenyl-diphosphate + Undecaprenyl-diphosphate-O-antigene-17x | periplasm | - | STM1332 | -
O antigen polymerase 17 periplasm | Undecaprenyl-diphosphate-galactose-rhamnose-mannose-abequose + Undecaprenyl-diphosphate-O-antigene-17x → H + Undecaprenyl-diphosphate + Undecaprenyl-diphosphate-O-antigene-18x | periplasm | - | STM1332 | -
O antigen polymerase 18 periplasm | Undecaprenyl-diphosphate-galactose-rhamnose-mannose-abequose + Undecaprenyl-diphosphate-O-antigene-18x → H + Undecaprenyl-diphosphate + Undecaprenyl-diphosphate-O-antigene-19x | periplasm | - | STM1332 | -
O antigen polymerase 19 periplasm | Undecaprenyl-diphosphate-galactose-rhamnose-mannose-abequose + Undecaprenyl-diphosphate-O-antigene-19x → H + Undecaprenyl-diphosphate + Undecaprenyl-diphosphate-O-antigene-20x | periplasm | - | STM1332 | -
O antigen x20 ligase periplasm | core-oligosaccharide-lipid-A + Undecaprenyl-diphosphate-O-antigene-20x → H + Undecaprenyl-diphosphate + O-antigen-x20-core-oligosaccharide-lipid-A | periplasm | - | STM3713 | -
O antigen x20 core oligosaccharide lipid A transport periplasm to extracellular | O-antigen-x20-core-oligosaccharide-lipid-A [periplasm] → O-antigen-x20-core-oligosaccharide-lipid-A [extracellular space] | several | - | - | -
lipid A transport via ABC system periplasm | H2O [cytosol] + ATP [cytosol] + KDO-2-lipid-A [cytosol] → ADP [cytosol] + Phosphate [cytosol] + H [cytosol] + KDO-2-lipid-A [periplasm] | several | - | STM0984 | -
lipid A transport via vector periplasm to extracellular | KDO-2-lipid-A [periplasm] → KDO-2-lipid-A [extracellular space] | several | - | - | -
Lipid Ahexadecanoate transferase n C160  extracellular membrane | H + Hexadecanoate-n-C160 + KDO-2-lipid-A → H2O + hepta-acylated-KDO-2-lipid-A | extracellular space | - | STM0628 | -
phosphoethanolamine transferase c C161 | phosphatidylethanolamine-dihexadec-9enoyl-n-C161 + KDO-2-lipid-A → 1-2-Diacyl-sn-glycerol-dihexadec-9-enoyl-n-C161 + phosphoethanolamine-KDO-2-lipid-A | periplasm | - | STM3635 | -
phosphoethanolamine lipid A transport via vector periplasm to extracellular | phosphoethanolamine-KDO-2-lipid-A [periplasm] → phosphoethanolamine-KDO-2-lipid-A [extracellular space] | several | - | - | -
phosphoethanolamine transferase c C161 | KDO-2-lipid-A + phosphatidylethanolamine-dioctadec-11-enoyl-n-C181 → 1-2-Diacyl-sn-glycerol-dioctadec-11-enoyl-n-C181 + phosphoethanolamine-KDO-2-lipid-A | periplasm | - | STM3635 | -
Endotoxin Synthesis palmitoleoyl ACP | cis-hexadec-9-enoyl-acyl-carrier-protein-n-C161 + KDO-2-lipid-IV-A → apoprotein-acyl-carrier-protein + KDO-2-lipid-IV-A-with-palmitoleoyl | cytosol | - | STM2401 | -
Endotoxin Synthesis myristoyl transferase | Myristoyl-ACP-n-C140ACP + KDO-2-lipid-IV-A-with-palmitoleoyl → apoprotein-acyl-carrier-protein + cold-adapted-KDO-2-lipid-A | cytosol | - | STM1889 | -
lipid cold A transport via ABC system periplasm | H2O [cytosol] + ATP [cytosol] + cold-adapted-KDO-2-lipid-A [cytosol] → ADP [cytosol] + Phosphate [cytosol] + H [cytosol] + cold-adapted-KDO-2-lipid-A [periplasm] | several | - | STM0984 | -
cold lipid A transport via vector periplasm to extracellular | cold-adapted-KDO-2-lipid-A [periplasm] → cold-adapted-KDO-2-lipid-A [extracellular space] | several | - | - | -
sedoheptulose 7 phosphate isomerase | Sedoheptulose-7-phosphate → D-Glycero-D-manno-heptose-7-phosphate | cytosol | 5.3.1.28 | STM0310 | -
D glycero D manno heptose 7 phosphate kinase | ATP + D-Glycero-D-manno-heptose-7-phosphate → ADP + H + D-Glycero-D-manno-heptose-1-7-bisphosphate | cytosol | - | STM3200 | -
D glycero D manno heptose 1 7 bisphosphate phosphatase | H2O + D-Glycero-D-manno-heptose-1-7-bisphosphate → Phosphate + D-Glycero-D-manno-heptose-1-phosphate | cytosol | - | STM0248 | -
D glycero D manno hepose 1 phosphate adenyltransferase | H + ATP + D-Glycero-D-manno-heptose-1-phosphate → Diphosphate + ADP-D-glycero-D-manno-heptose | cytosol | 2.7.7.70 | STM3200 | -
ADP D glycero D manno heptose epimerase | ADP-D-glycero-D-manno-heptose → ADP-L-glycero-D-manno-heptose | cytosol | 5.1.3.20 | STM3710 | -
UDP glucuronate C 4  decarboxylase | Nicotinamide-adenine-dinucleotide + UDP-D-glucuronate → Nicotinamide-adenine-dinucleotide--reduced + CO2 + UDP-4-keto-pyranose | cytosol | 1.1.1.305 | STM2299 | -
UDP 4  ketopentoseUDP 4 amino 4 deoxy L arabinose aminotransferase | L-Glutamate + UDP-4-keto-pyranose ⇌ 2-Oxoglutarate + uridine-5--diphospho-beta-4-deoxy-4-amino-L-arabinose | cytosol | 2.6.1.87 | STM2297 | -
UDP L Ara4N formyltransferase | 10-Formyltetrahydrofolate + uridine-5--diphospho-beta-4-deoxy-4-amino-L-arabinose → H + 5-6-7-8-Tetrahydrofolate + uridine-5--diphospho-beta-4-deoxy-4-formamido-L-arabinose | cytosol | 2.1.2.13 | STM2299 | -

Subsystem: Lipopolysaccharide Biosynthesis Recycling